L-serine degradation in an organism or community that the file does not name
Subsystem of filtered-Reactions.tbl (DriesClose/Validation-PaRMMoSaHN), a genome-scale metabolic model of an organism or community that the file does not name. It holds 3 reactions and 2 genes.

- L-Serine → Pyruvate + NH3 in the cytosol. L-serine ammonia-lyase (EC 4.3.1.19, 4.2.1.16), encoded by MAHDIM_04865 and MAHDIM_04870.
- L-Serine ⇌ H2O + Dehydroalanine in the cytosol. L-Serine hydro-lyase (deaminating) (EC 4.3.1.17, 4.2.1.13), encoded by MAHDIM_04865 and MAHDIM_04870.
- H2O + Dehydroalanine → Pyruvate + NH3 in the cytosol. 2-Aminoacrylate aminohydrolase (EC 4.3.1.17, 4.2.1.13), encoded by MAHDIM_04865 and MAHDIM_04870.

Genes: MAHDIM_04865, MAHDIM_04870